Pathway: Biosynthesis of amino acids - Bacillus thuringiensis serovar konkukian 97-27
KEGG pathway btk01230
Organism: Bacillus thuringiensis serovar konkukian 97-27 (Prokaryotes > Bacteria > Bacilli > Bacillus)
Genes are placed on KEGG's reference pathway by orthology. The organism may not use every step.
Class: Pathway map

[Valine/isoleucine biosynthesis, pyruvate => valine / 2-oxobutanoate => isoleucine (module M00019, complete in this genome)]
Step 1: Pyruvate => (S)-2-Acetolactate. (S)-2-Acetolactate + CO2 <=> 2 Pyruvate (R00226, EC 2.2.1.6). Catalysed by acetolactate synthase I/II/III large subunit: alsS (BT9727_0771), alsS (BT9727_1281), ilvB (BT9727_1691); acetolactate synthase I/III small subunit: ilvH (BT9727_1282), BT9727_1692.
Step 2: (S)-2-Acetolactate <=> 3-Hydroxy-3-methyl-2-oxobutanoic acid (R05071, EC 1.1.1.86). Catalysed by ketol-acid reductoisomerase: ilvC (BT9727_1283), ilvC (BT9727_1693).
Step 3: 3-Hydroxy-3-methyl-2-oxobutanoic acid => (R)-2,3-Dihydroxy-3-methylbutanoate. (R)-2,3-Dihydroxy-3-methylbutanoate + NADP+ <=> 3-Hydroxy-3-methyl-2-oxobutanoic acid + NADPH + H+ (R04440, EC 1.1.1.86). Catalysed by ketol-acid reductoisomerase: ilvC.
Alternative to steps 2-3: (S)-2-Acetolactate => (R)-2,3-Dihydroxy-3-methylbutanoate. (R)-2,3-Dihydroxy-3-methylbutanoate + NADP+ <=> (S)-2-Acetolactate + NADPH + H+ (R04439, EC 1.1.1.86). Catalysed by ketol-acid reductoisomerase: ilvC.
Step 4: (R)-2,3-Dihydroxy-3-methylbutanoate => 3-Methyl-2-oxobutanoic acid. (R)-2,3-Dihydroxy-3-methylbutanoate <=> 3-Methyl-2-oxobutanoic acid + H2O (R04441, EC 4.2.1.9). Catalysed by dihydroxy-acid dehydratase: ilvD (BT9727_1694).
Step 5: 3-Methyl-2-oxobutanoic acid <=> L-Valine. L-Valine + 2-Oxoglutarate <=> 3-Methyl-2-oxobutanoic acid + L-Glutamate (R01214, EC 2.6.1.42). Catalysed by branched-chain amino acid aminotransferase: ilvE (BT9727_1280), ilvE (BT9727_1690).
Step 6: New starting compound: 2-Oxobutanoate => (S)-2-Aceto-2-hydroxybutanoate. Pyruvate + 2-Oxobutanoate <=> (S)-2-Aceto-2-hydroxybutanoate + CO2 (R08648, EC 2.2.1.6). Catalysed by acetolactate synthase I/II/III large subunit: alsS, ilvB; acetolactate synthase I/III small subunit: ilvH, BT9727_1692.
Step 7: (S)-2-Aceto-2-hydroxybutanoate <=> (R)-3-Hydroxy-3-methyl-2-oxopentanoate (R05069, EC 1.1.1.86). Catalysed by ketol-acid reductoisomerase: ilvC.
Step 8: (R)-3-Hydroxy-3-methyl-2-oxopentanoate => (R)-2,3-Dihydroxy-3-methylpentanoate. (R)-2,3-Dihydroxy-3-methylpentanoate + NADP+ <=> (R)-3-Hydroxy-3-methyl-2-oxopentanoate + NADPH + H+ (R05068, EC 1.1.1.86). Catalysed by ketol-acid reductoisomerase: ilvC.
Step 9: (R)-2,3-Dihydroxy-3-methylpentanoate => (S)-3-Methyl-2-oxopentanoic acid. (R)-2,3-Dihydroxy-3-methylpentanoate <=> (S)-3-Methyl-2-oxopentanoic acid + H2O (R05070, EC 4.2.1.9). Catalysed by dihydroxy-acid dehydratase: ilvD.
Step 10: (S)-3-Methyl-2-oxopentanoic acid <=> L-Isoleucine. L-Isoleucine + 2-Oxoglutarate <=> (S)-3-Methyl-2-oxopentanoic acid + L-Glutamate (R02199, EC 2.6.1.42). Catalysed by branched-chain amino acid aminotransferase: ilvE.

[Lysine biosynthesis, acetyl-DAP pathway, aspartate => lysine (module M00525, complete in this genome)]
Step 1: L-Aspartate => 4-Phospho-L-aspartate. ATP + L-Aspartate <=> ADP + 4-Phospho-L-aspartate (R00480, EC 2.7.2.4). Catalysed by aspartate kinase: dapG (BT9727_1658), dapG (BT9727_3541).
Step 2: 4-Phospho-L-aspartate => L-Aspartate 4-semialdehyde. L-Aspartate 4-semialdehyde + Orthophosphate + NADP+ <=> 4-Phospho-L-aspartate + NADPH + H+ (R02291, EC 1.2.1.11). Catalysed by aspartate-semialdehyde dehydrogenase: asd (BT9727_2228), asd (BT9727_3542).
Step 3: L-Aspartate 4-semialdehyde => (2S,4S)-4-Hydroxy-2,3,4,5-tetrahydrodipicolinate. L-Aspartate 4-semialdehyde + Pyruvate <=> (2S,4S)-4-Hydroxy-2,3,4,5-tetrahydrodipicolinate + H2O (R10147, EC 4.3.3.7). Catalysed by 4-hydroxy-tetrahydrodipicolinate synthase: dapA (BT9727_2592), dapA (BT9727_3540).
Step 4: (2S,4S)-4-Hydroxy-2,3,4,5-tetrahydrodipicolinate => 2,3,4,5-Tetrahydrodipicolinate. 2,3,4,5-Tetrahydrodipicolinate + NAD+ + H2O <=> (2S,4S)-4-Hydroxy-2,3,4,5-tetrahydrodipicolinate + NADH + H+ (R04198, EC 1.17.1.8). Catalysed by 4-hydroxy-tetrahydrodipicolinate reductase: dapB (BT9727_1414). Alternatively: 2,3,4,5-Tetrahydrodipicolinate + NADP+ + H2O <=> (2S,4S)-4-Hydroxy-2,3,4,5-tetrahydrodipicolinate + NADPH + H+ (R04199, EC 1.17.1.8). Catalysed by 4-hydroxy-tetrahydrodipicolinate reductase: dapB.
Step 5: 2,3,4,5-Tetrahydrodipicolinate => N-Acetyl-L-2-amino-6-oxopimelate. 2,3,4,5-Tetrahydrodipicolinate + Acetyl-CoA + H2O <=> N-Acetyl-L-2-amino-6-oxopimelate + CoA (R04364, EC 2.3.1.89). Catalysed by tetrahydrodipicolinate N-acetyltransferase: BT9727_3723.
Step 6: N-Acetyl-L-2-amino-6-oxopimelate => N6-Acetyl-LL-2,6-diaminoheptanedioate. N6-Acetyl-LL-2,6-diaminoheptanedioate + 2-Oxoglutarate <=> N-Acetyl-L-2-amino-6-oxopimelate + L-Glutamate (R04467, EC 2.6.1.-). Catalysed by aminotransferase: BT9727_3750.
Step 7: N6-Acetyl-LL-2,6-diaminoheptanedioate => LL-2,6-Diaminoheptanedioate. N6-Acetyl-LL-2,6-diaminoheptanedioate + H2O <=> Acetate + LL-2,6-Diaminoheptanedioate (R02733, EC 3.5.1.47). Catalysed by N-acetyldiaminopimelate deacetylase: BT9727_3722.
Step 8: LL-2,6-Diaminoheptanedioate <=> meso-2,6-Diaminoheptanedioate (R02735, EC 5.1.1.7). Catalysed by diaminopimelate epimerase: dapF (BT9727_4647).
Step 9: meso-2,6-Diaminoheptanedioate => L-Lysine. meso-2,6-Diaminoheptanedioate <=> L-Lysine + CO2 (R00451, EC 4.1.1.20). Catalysed by diaminopimelate decarboxylase: lysA (BT9727_1302).

[Methionine biosynthesis, aspartate => homoserine => methionine (module M00017, complete in this genome)]
Step 1: L-Aspartate => 4-Phospho-L-aspartate. Reaction R00480 (dapG), as in step 1 of module M00525.
Step 2: 4-Phospho-L-aspartate => L-Aspartate 4-semialdehyde. Reaction R02291 (asd), as in step 2 of module M00525.
Step 3: L-Aspartate 4-semialdehyde => L-Homoserine. L-Homoserine + NAD+ <=> L-Aspartate 4-semialdehyde + NADH + H+ (R01773, EC 1.1.1.3). Catalysed by homoserine dehydrogenase: hom (BT9727_1799), hom (BT9727_2388), hom (BT9727_5085). Alternatively: L-Homoserine + NADP+ <=> L-Aspartate 4-semialdehyde + NADPH + H+ (R01775, EC 1.1.1.3). Catalysed by homoserine dehydrogenase: hom.
Step 4: L-Homoserine => O-Succinyl-L-homoserine. Succinyl-CoA + L-Homoserine <=> CoA + O-Succinyl-L-homoserine (R01777, EC 2.3.1.46). Catalysed by homoserine O-acetyltransferase/O-succinyltransferase: metX (BT9727_4463); homoserine O-succinyltransferase/O-acetyltransferase: metA (BT9727_5086).
Step 5: O-Succinyl-L-homoserine => L-Cystathionine. O-Succinyl-L-homoserine + L-Cysteine <=> L-Cystathionine + Succinate (R03260, EC 2.5.1.48). Catalysed by cystathionine gamma-synthase: metC (BT9727_3997).
Step 6: From the product of step 3: L-Homoserine => O-Phospho-L-homoserine. ATP + L-Homoserine <=> ADP + O-Phospho-L-homoserine (R01771, EC 2.7.1.39). Catalysed by homoserine kinase: thrB (BT9727_1801).
Step 7: O-Phospho-L-homoserine => L-Cystathionine. Reaction R13363. No gene is listed for this step.
Step 8: L-Cystathionine => L-Homocysteine. L-Cystathionine + H2O <=> L-Homocysteine + Ammonia + Pyruvate (R01286, EC 4.4.1.13). Catalysed by cysteine-S-conjugate beta-lyase: metC (BT9727_3998); cysteine-S-conjugate beta-lyase: patB (BT9727_4616).
Step 9: L-Homocysteine => L-Methionine. 5-Methyltetrahydrofolate + L-Homocysteine <=> Tetrahydrofolate + L-Methionine (R00946, EC 2.1.1.13). Catalysed by 5-methyltetrahydrofolate--homocysteine methyltransferase: metH (BT9727_3995); methionine synthase / methylenetetrahydrofolate reductase (NADH): metE (BT9727_3996). Alternatively: 5-Methyltetrahydropteroyltri-L-glutamate + L-Homocysteine <=> Tetrahydropteroyltri-L-glutamate + L-Methionine (R04405, EC 2.1.1.14). Catalysed by 5-methyltetrahydropteroyltriglutamate--homocysteine methyltransferase: metE (BT9727_3744).

[Histidine biosynthesis, PRPP => histidine (module M00026, complete in this genome)]
Step 1: 5-Phospho-alpha-D-ribose 1-diphosphate => 1-(5-Phospho-D-ribosyl)-ATP. 1-(5-Phospho-D-ribosyl)-ATP + Diphosphate <=> ATP + 5-Phospho-alpha-D-ribose 1-diphosphate (R01071, EC 2.4.2.17). Catalysed by ATP phosphoribosyltransferase: hisG (BT9727_1289); ATP phosphoribosyltransferase regulatory subunit: hisZ (BT9727_1288).
Step 2: 1-(5-Phospho-D-ribosyl)-ATP => Phosphoribosyl-AMP. 1-(5-Phospho-D-ribosyl)-ATP + H2O <=> Phosphoribosyl-AMP + Diphosphate (R04035, EC 3.6.1.31). Catalysed by phosphoribosyl-ATP pyrophosphohydrolase: hisE (BT9727_1296).
Step 3: Phosphoribosyl-AMP => 5-(5-Phospho-D-ribosylaminoformimino)-1-(5-phosphoribosyl)-imidazole-4-carboxamide. Phosphoribosyl-AMP + H2O <=> 5-(5-Phospho-D-ribosylaminoformimino)-1-(5-phosphoribosyl)-imidazole-4-carboxamide (R04037, EC 3.5.4.19). Catalysed by phosphoribosyl-AMP cyclohydrolase: hisI (BT9727_1295).
Step 4: 5-(5-Phospho-D-ribosylaminoformimino)-1-(5-phosphoribosyl)-imidazole-4-carboxamide <=> N-(5'-Phospho-D-1'-ribulosylformimino)-5-amino-1-(5''-phospho-D-ribosyl)-4-imidazolecarboxamide (R04640, EC 5.3.1.16). Catalysed by phosphoribosylformimino-5-aminoimidazole carboxamide ribotide isomerase: hisA (BT9727_1293).
Step 5: N-(5'-Phospho-D-1'-ribulosylformimino)-5-amino-1-(5''-phospho-D-ribosyl)-4-imidazolecarboxamide => D-erythro-1-(Imidazol-4-yl)glycerol 3-phosphate. N-(5'-Phospho-D-1'-ribulosylformimino)-5-amino-1-(5''-phospho-D-ribosyl)-4-imidazolecarboxamide + L-Glutamine <=> D-erythro-1-(Imidazol-4-yl)glycerol 3-phosphate + 1-(5'-Phosphoribosyl)-5-amino-4-imidazolecarboxamide + L-Glutamate (R04558, EC 4.3.2.10). Catalysed by imidazole glycerol-phosphate synthase subunit HisF: hisF (BT9727_1294); imidazole glycerol-phosphate synthase subunit HisH: hisH (BT9727_1292).
Step 6: D-erythro-1-(Imidazol-4-yl)glycerol 3-phosphate => 3-(Imidazol-4-yl)-2-oxopropyl phosphate. D-erythro-1-(Imidazol-4-yl)glycerol 3-phosphate <=> 3-(Imidazol-4-yl)-2-oxopropyl phosphate + H2O (R03457, EC 4.2.1.19). Catalysed by imidazoleglycerol-phosphate dehydratase: hisB (BT9727_1291).
Step 7: 3-(Imidazol-4-yl)-2-oxopropyl phosphate => L-Histidinol phosphate. L-Histidinol phosphate + 2-Oxoglutarate <=> 3-(Imidazol-4-yl)-2-oxopropyl phosphate + L-Glutamate (R03243, EC 2.6.1.9). Catalysed by histidinol-phosphate aminotransferase: hisC (BT9727_1400), hisC (BT9727_2696).
Step 8: L-Histidinol phosphate => L-Histidinol. L-Histidinol phosphate + H2O <=> L-Histidinol + Orthophosphate (R03013, EC 3.1.3.15). Catalysed by histidinol-phosphatase (PHP family): hisK (BT9727_1297).
Step 9: L-Histidinol => L-Histidinal. L-Histidinol + NAD+ <=> L-Histidinal + NADH + H+ (R03012, EC 1.1.1.23). Catalysed by histidinol dehydrogenase: hisD (BT9727_1290).
Step 10: L-Histidinal => L-Histidine. L-Histidinal + H2O + NAD+ <=> L-Histidine + NADH + H+ (R01163, EC 1.1.1.23). Catalysed by histidinol dehydrogenase: hisD.

[Shikimate pathway, phosphoenolpyruvate + erythrose-4P => chorismate (module M00022, complete in this genome)]
Step 1: Phosphoenolpyruvate + D-Erythrose 4-phosphate => 2-Dehydro-3-deoxy-D-arabino-heptonate 7-phosphate. Phosphoenolpyruvate + D-Erythrose 4-phosphate + H2O <=> 2-Dehydro-3-deoxy-D-arabino-heptonate 7-phosphate + Orthophosphate (R01826, EC 2.5.1.54). Catalysed by 3-deoxy-7-phosphoheptulonate synthase / chorismate mutase: aroA (BT9727_2698).
Step 2: 2-Dehydro-3-deoxy-D-arabino-heptonate 7-phosphate => 3-Dehydroquinate. 2-Dehydro-3-deoxy-D-arabino-heptonate 7-phosphate <=> 3-Dehydroquinate + Orthophosphate (R03083, EC 4.2.3.4). Catalysed by 3-dehydroquinate synthase: aroB (BT9727_1399).
Step 3: 3-Dehydroquinate => 3-Dehydroshikimate. 3-Dehydroquinate <=> 3-Dehydroshikimate + H2O (R03084, EC 4.2.1.10). Catalysed by 3-dehydroquinate dehydratase II: aroQ (BT9727_3941).
Step 4: 3-Dehydroshikimate => Shikimate. Shikimate + NADP+ <=> 3-Dehydroshikimate + NADPH + H+ (R02413, EC 1.1.1.25). Catalysed by shikimate dehydrogenase: aroE (BT9727_4070).
Step 5: Shikimate => Shikimate 3-phosphate. ATP + Shikimate <=> ADP + Shikimate 3-phosphate (R02412, EC 2.7.1.71). Catalysed by shikimate kinase: aroK (BT9727_3977).
Step 6: Shikimate 3-phosphate => 5-O-(1-Carboxyvinyl)-3-phosphoshikimate. Phosphoenolpyruvate + Shikimate 3-phosphate <=> Orthophosphate + 5-O-(1-Carboxyvinyl)-3-phosphoshikimate (R03460, EC 2.5.1.19). Catalysed by 3-phosphoshikimate 1-carboxyvinyltransferase: aroA (BT9727_2694).
Step 7: 5-O-(1-Carboxyvinyl)-3-phosphoshikimate => Chorismate. 5-O-(1-Carboxyvinyl)-3-phosphoshikimate <=> Chorismate + Orthophosphate (R01714, EC 4.2.3.5). Catalysed by chorismate synthase: aroC (BT9727_1398), aroF (BT9727_2697).

[Glycolysis, core module involving three-carbon compounds (module M00002, complete in this genome)]
Step 1: Glycerone phosphate <=> D-Glyceraldehyde 3-phosphate. D-Glyceraldehyde 3-phosphate <=> Glycerone phosphate (R01015, EC 5.3.1.1). Catalysed by triosephosphate isomerase (TIM): tpiA (BT9727_4816).
Step 2: D-Glyceraldehyde 3-phosphate <=> 3-Phospho-D-glyceroyl phosphate. D-Glyceraldehyde 3-phosphate + Orthophosphate + NAD+ <=> 3-Phospho-D-glyceroyl phosphate + NADH + H+ (R01061, EC 1.2.1.12, 1.2.1.59). Catalysed by glyceraldehyde 3-phosphate dehydrogenase (phosphorylating): gap (BT9727_4818); glyceraldehyde-3-phosphate dehydrogenase (NAD(P)+) (phosphorylating): gap (BT9727_4313). Alternatively: D-Glyceraldehyde 3-phosphate + Orthophosphate + NADP+ <=> 3-Phospho-D-glyceroyl phosphate + NADPH + H+ (R01063, EC 1.2.1.59). Catalysed by glyceraldehyde-3-phosphate dehydrogenase (NAD(P)+) (phosphorylating): gap.
Step 3: 3-Phospho-D-glyceroyl phosphate <=> 3-Phospho-D-glycerate. ATP + 3-Phospho-D-glycerate <=> ADP + 3-Phospho-D-glyceroyl phosphate (R01512, EC 2.7.2.3). Catalysed by phosphoglycerate kinase: pgk (BT9727_4817).
Step 4: 3-Phospho-D-glycerate <=> 2-Phospho-D-glycerate. 2-Phospho-D-glycerate <=> 3-Phospho-D-glycerate (R01518, EC 5.4.2.11, 5.4.2.12). Catalysed by 2,3-bisphosphoglycerate-dependent phosphoglycerate mutase: gpm (BT9727_1580), BT9727_1891, gpm (BT9727_2281), BT9727_2951, pgm (BT9727_3491), gpmA (BT9727_4680); 2,3-bisphosphoglycerate-independent phosphoglycerate mutase: gpmI (BT9727_4815).
Step 5: 2-Phospho-D-glycerate <=> Phosphoenolpyruvate. 2-Phospho-D-glycerate <=> Phosphoenolpyruvate + H2O (R00658, EC 4.2.1.11). Catalysed by enolase 1/2/3: eno (BT9727_4814).
Step 6: Phosphoenolpyruvate => Pyruvate. ATP + Pyruvate <=> ADP + Phosphoenolpyruvate (R00200, EC 2.7.1.40). Catalysed by pyruvate kinase: pykA (BT9727_3123), pykA (BT9727_4327).

[Tryptophan biosynthesis, chorismate => tryptophan (module M00023, complete in this genome)]
Step 1: Chorismate => Anthranilate. Chorismate + Ammonia <=> Anthranilate + Pyruvate + H2O (R00985, EC 4.1.3.27). Catalysed by anthranilate synthase component I: trpE (BT9727_1136); anthranilate synthase component II: pabA (BT9727_1137). Alternatively: Chorismate + L-Glutamine <=> Anthranilate + Pyruvate + L-Glutamate (R00986, EC 4.1.3.27). Catalysed by anthranilate synthase component I: trpE; anthranilate synthase component II: pabA.
Step 2: Anthranilate => N-(5-Phospho-D-ribosyl)anthranilate. N-(5-Phospho-D-ribosyl)anthranilate + Diphosphate <=> Anthranilate + 5-Phospho-alpha-D-ribose 1-diphosphate (R01073, EC 2.4.2.18). Catalysed by anthranilate phosphoribosyltransferase: trpD (BT9727_1138).
Step 3: N-(5-Phospho-D-ribosyl)anthranilate <=> 1-(2-Carboxyphenylamino)-1-deoxy-D-ribulose 5-phosphate (R03509, EC 5.3.1.24). Catalysed by phosphoribosylanthranilate isomerase: trpF (BT9727_1140).
Step 4: 1-(2-Carboxyphenylamino)-1-deoxy-D-ribulose 5-phosphate => Indoleglycerol phosphate. 1-(2-Carboxyphenylamino)-1-deoxy-D-ribulose 5-phosphate <=> Indoleglycerol phosphate + CO2 + H2O (R03508, EC 4.1.1.48). Catalysed by indole-3-glycerol phosphate synthase: trpC (BT9727_1139).
Step 5: Indoleglycerol phosphate => L-Tryptophan. L-Serine + Indoleglycerol phosphate <=> L-Tryptophan + D-Glyceraldehyde 3-phosphate + H2O (R02722, EC 4.2.1.20). Catalysed by tryptophan synthase alpha chain: trpA (BT9727_1142); tryptophan synthase beta chain: trpB (BT9727_1141).

[Ornithine biosynthesis, glutamate => ornithine (module M00028, complete in this genome)]
Step 1: L-Glutamate => N-Acetyl-L-glutamate. Acetyl-CoA + L-Glutamate <=> CoA + N-Acetyl-L-glutamate (R00259, EC 2.3.1.1). Catalysed by amino-acid N-acetyltransferase: BT9727_0740; glutamate N-acetyltransferase / amino-acid N-acetyltransferase: argJ (BT9727_3878).
Step 2: N-Acetyl-L-glutamate => N-Acetyl-L-glutamate 5-phosphate. ATP + N-Acetyl-L-glutamate <=> ADP + N-Acetyl-L-glutamate 5-phosphate (R02649, EC 2.7.2.8). Catalysed by acetylglutamate kinase: argB (BT9727_3877).
Step 3: N-Acetyl-L-glutamate 5-phosphate => N-Acetyl-L-glutamate 5-semialdehyde. N-Acetyl-L-glutamate 5-semialdehyde + Orthophosphate + NADP+ <=> N-Acetyl-L-glutamate 5-phosphate + NADPH + H+ (R03443, EC 1.2.1.38). Catalysed by N-acetyl-gamma-glutamyl-phosphate reductase: argC (BT9727_3879).
Step 4: N-Acetyl-L-glutamate 5-semialdehyde => N-Acetylornithine. N-Acetylornithine + 2-Oxoglutarate <=> N-Acetyl-L-glutamate 5-semialdehyde + L-Glutamate (R02283, EC 2.6.1.11). Catalysed by acetylornithine/N-succinyldiaminopimelate aminotransferase: argD (BT9727_2763), argD (BT9727_3876).
Step 5: N-Acetylornithine => L-Ornithine. N-Acetylornithine + H2O <=> Acetate + L-Ornithine (R00669, EC 3.5.1.16). Catalysed by acetylornithine deacetylase: argE (BT9727_2080). Alternatively: N-Acetylornithine + L-Glutamate <=> L-Ornithine + N-Acetyl-L-glutamate (R02282, EC 2.3.1.35). Catalysed by glutamate N-acetyltransferase / amino-acid N-acetyltransferase: argJ.

[Cysteine biosynthesis, methionine => cysteine (module M00609, complete in this genome)]
Step 1: L-Methionine => S-Adenosyl-L-methionine. Orthophosphate + Diphosphate + S-Adenosyl-L-methionine <=> ATP + L-Methionine + H2O (R00177, EC 2.5.1.6). Catalysed by S-adenosylmethionine synthetase: metK (BT9727_4500).
Step 2: S-Adenosyl-L-methionine <=> S-Adenosyl-L-homocysteine (R10404, EC 2.1.1.-). Catalysed by putative AdoMet-dependent methyltransferase: BT9727_4108.
Step 3: S-Adenosyl-L-homocysteine => S-Ribosyl-L-homocysteine. S-Adenosyl-L-homocysteine + H2O <=> S-Ribosyl-L-homocysteine + Adenine (R00194, EC 3.2.2.9). Catalysed by adenosylhomocysteine nucleosidase: pfs (BT9727_1702), pfs (BT9727_2344), pfs (BT9727_2625), pfs (BT9727_2626), mtnA (BT9727_4107).
Step 4: S-Ribosyl-L-homocysteine => L-Homocysteine. S-Ribosyl-L-homocysteine <=> (S)-4,5-Dihydroxypentane-2,3-dione + L-Homocysteine (R01291, EC 4.4.1.21). Catalysed by S-ribosylhomocysteine lyase: luxS (BT9727_4525).
Step 5: L-Homocysteine => L-Cystathionine. O-Acetyl-L-serine + L-Homocysteine <=> L-Cystathionine + Acetate (R10305, EC 2.5.1.134). Catalysed by cystathionine beta-synthase (O-acetyl-L-serine): cysM (BT9727_4106).
Step 6: L-Cystathionine => L-Cysteine. L-Cystathionine + H2O <=> L-Cysteine + Ammonia + 2-Oxobutanoate (R01001, EC 4.4.1.1). Catalysed by cystathionine gamma-lyase / homocysteine desulfhydrase: metC (BT9727_4105).

[Pentose phosphate pathway, non-oxidative phase, fructose-6P => ribose-5P (module M00007, complete in this genome)]
Step 1: D-Fructose 6-phosphate + D-Glyceraldehyde 3-phosphate <=> D-Erythrose 4-phosphate + D-Xylulose 5-phosphate (R01067, EC 2.2.1.1). Catalysed by transketolase: tkt (BT9727_3165), tkt (BT9727_3436).
Step 2: D-Erythrose 4-phosphate + D-Fructose 6-phosphate <=> Sedoheptulose 7-phosphate + D-Glyceraldehyde 3-phosphate. Sedoheptulose 7-phosphate + D-Glyceraldehyde 3-phosphate <=> D-Erythrose 4-phosphate + D-Fructose 6-phosphate (R08575, EC 2.2.1.2). Catalysed by transaldolase: tal (BT9727_0581), tal (BT9727_3163).
Step 3: Sedoheptulose 7-phosphate + D-Glyceraldehyde 3-phosphate <=> D-Ribose 5-phosphate + D-Xylulose 5-phosphate (R01641, EC 2.2.1.1). Catalysed by transketolase: tkt.
Step 4: D-Xylulose 5-phosphate <=> D-Ribulose 5-phosphate. D-Ribulose 5-phosphate <=> D-Xylulose 5-phosphate (R01529, EC 5.1.3.1). Catalysed by ribulose-phosphate 3-epimerase: rpe (BT9727_3601).
Step 5: D-Ribulose 5-phosphate <=> D-Ribose 5-phosphate. D-Ribose 5-phosphate <=> D-Ribulose 5-phosphate (R01056, EC 5.3.1.6). Catalysed by ribose 5-phosphate isomerase A: rpiA (BT9727_2554); ribose 5-phosphate isomerase B: rpi (BT9727_5000).

[Citrate cycle, first carbon oxidation, oxaloacetate => 2-oxoglutarate (module M00010, complete in this genome)]
Step 1: Oxaloacetate + Acetyl-CoA => Citrate. Citrate + CoA <=> Acetyl-CoA + H2O + Oxaloacetate (R00351, EC 2.3.3.1, 2.3.3.5). Catalysed by citrate synthase: mmgD (BT9727_2125), citZ (BT9727_4323).
Step 2: Citrate => Isocitrate. Citrate <=> cis-Aconitate + H2O (R01325, EC 4.2.1.3). Catalysed by aconitate hydratase: citB (BT9727_3370). Then: Isocitrate <=> cis-Aconitate + H2O (R01900, EC 4.2.1.3). Catalysed by aconitate hydratase: citB. Alternatively: Citrate <=> Isocitrate (R01324, EC 4.2.1.3). Catalysed by aconitate hydratase: citB.
Step 3: Isocitrate => 2-Oxoglutarate. Isocitrate + NADP+ <=> Oxalosuccinate + NADPH + H+ (R01899, EC 1.1.1.42). Catalysed by isocitrate dehydrogenase: citC (BT9727_4322). Then: Oxalosuccinate <=> 2-Oxoglutarate + CO2 (R00268, EC 1.1.1.42). Catalysed by isocitrate dehydrogenase: citC. Alternatively: Isocitrate + NADP+ <=> 2-Oxoglutarate + CO2 + NADPH + H+ (R00267, EC 1.1.1.42). Catalysed by isocitrate dehydrogenase: citC.

[Proline biosynthesis, glutamate => proline (module M00015, complete in this genome)]
Step 1: L-Glutamate => L-Glutamyl 5-phosphate. ATP + L-Glutamate <=> ADP + L-Glutamyl 5-phosphate (R00239, EC 2.7.2.11). Catalysed by glutamate 5-kinase: proB (BT9727_2731).
Step 2: L-Glutamyl 5-phosphate => L-Glutamate 5-semialdehyde. L-Glutamate 5-semialdehyde + Orthophosphate + NADP+ <=> L-Glutamyl 5-phosphate + NADPH + H+ (R03313, EC 1.2.1.41). Catalysed by glutamate-5-semialdehyde dehydrogenase: proA (BT9727_2730).
Step 3: L-Glutamate 5-semialdehyde => (S)-1-Pyrroline-5-carboxylate. L-Glutamate 5-semialdehyde <=> (S)-1-Pyrroline-5-carboxylate + H2O (R03314). Non-enzymatic.
Step 4: (S)-1-Pyrroline-5-carboxylate => L-Proline. L-Proline + NADP+ <=> (S)-1-Pyrroline-5-carboxylate + NADPH + H+ (R01251, EC 1.5.1.2). Catalysed by pyrroline-5-carboxylate reductase: proC (BT9727_0185), proC (BT9727_2732), proC (BT9727_2899), proC (BT9727_3883).

[Arginine biosynthesis, ornithine => arginine (module M00844, complete in this genome)]
Step 1: Carbamoyl phosphate + L-Ornithine => L-Citrulline. Carbamoyl phosphate + L-Ornithine <=> Orthophosphate + L-Citrulline (R01398, EC 2.1.3.3). Catalysed by ornithine carbamoyltransferase: arcB (BT9727_0342), argF (BT9727_3875).
Step 2: L-Citrulline + L-Aspartate => N-(L-Arginino)succinate. ATP + L-Citrulline + L-Aspartate <=> AMP + Diphosphate + N-(L-Arginino)succinate (R01954, EC 6.3.4.5). Catalysed by argininosuccinate synthase: argG (BT9727_4364).
Step 3: N-(L-Arginino)succinate => L-Arginine + Fumarate. N-(L-Arginino)succinate <=> Fumarate + L-Arginine (R01086, EC 4.3.2.1). Catalysed by argininosuccinate lyase: argH (BT9727_3308), argH (BT9727_4363).

[Cysteine biosynthesis, serine => cysteine (module M00021, complete in this genome)]
Step 1: L-Serine => O-Acetyl-L-serine. L-Serine + Acetyl-CoA <=> O-Acetyl-L-serine + CoA (R00586, EC 2.3.1.30). Catalysed by serine O-acetyltransferase: cysE (BT9727_0085), cysE (BT9727_4948).
Step 2: O-Acetyl-L-serine + Hydrogen sulfide => L-Cysteine. O-Acetyl-L-serine + Hydrogen sulfide <=> L-Cysteine + Acetate (R00897, EC 2.5.1.47). Catalysed by cysteine synthase: cysK (BT9727_0063), cysK (BT9727_1678).

[Lysine biosynthesis, succinyl-DAP pathway, aspartate => lysine (module M00016, partly present)]
Step 1: L-Aspartate => 4-Phospho-L-aspartate. Reaction R00480 (dapG), as in step 1 of module M00525.
Step 2: 4-Phospho-L-aspartate => L-Aspartate 4-semialdehyde. Reaction R02291 (asd), as in step 2 of module M00525.
Step 3: L-Aspartate 4-semialdehyde => (2S,4S)-4-Hydroxy-2,3,4,5-tetrahydrodipicolinate. Reaction R10147 (dapA), as in step 3 of module M00525.
Step 4: (2S,4S)-4-Hydroxy-2,3,4,5-tetrahydrodipicolinate => 2,3,4,5-Tetrahydrodipicolinate. Reaction R04198 (dapB), as in step 4 of module M00525. Alternatively: Reaction R04199 (dapB), as in step 4 of module M00525.
Step 5: 2,3,4,5-Tetrahydrodipicolinate => N-Succinyl-2-L-amino-6-oxoheptanedioate. Reaction R04365. No gene is listed for this step.
Step 6: N-Succinyl-2-L-amino-6-oxoheptanedioate => N-Succinyl-LL-2,6-diaminoheptanedioate. N-Succinyl-LL-2,6-diaminoheptanedioate + 2-Oxoglutarate <=> N-Succinyl-2-L-amino-6-oxoheptanedioate + L-Glutamate (R04475, EC 2.6.1.17). Catalysed by acetylornithine/N-succinyldiaminopimelate aminotransferase: argD.
Step 7: N-Succinyl-LL-2,6-diaminoheptanedioate => LL-2,6-Diaminoheptanedioate. N-Succinyl-LL-2,6-diaminoheptanedioate + H2O <=> Succinate + LL-2,6-Diaminoheptanedioate (R02734, EC 3.5.1.18). Catalysed by succinyl-diaminopimelate desuccinylase: BT9727_4436.
Step 8: LL-2,6-Diaminoheptanedioate => meso-2,6-Diaminoheptanedioate. Reaction R02735 (dapF), as in step 8 of module M00525.
Step 9: meso-2,6-Diaminoheptanedioate => L-Lysine. Reaction R00451 (lysA), as in step 9 of module M00525.

[Isoleucine biosynthesis, pyruvate => 2-oxobutanoate (module M00535, partly present)]
Step 1: Pyruvate => (R)-2-Methylmalate. Reaction R07399. No gene is listed for this step.
Step 2: (R)-2-Methylmalate => 2-Methylmaleate. (R)-2-Methylmalate <=> 2-Methylmaleate + H2O (R03896, EC 4.2.1.35). Catalysed by 3-isopropylmalate/(R)-2-methylmalate dehydratase large subunit: leuC (BT9727_1286); 3-isopropylmalate/(R)-2-methylmalate dehydratase small subunit: leuD (BT9727_1287).
Step 3: 2-Methylmaleate => D-erythro-3-Methylmalate. 2-Methylmaleate + H2O <=> D-erythro-3-Methylmalate (R03898, EC 4.2.1.35). Catalysed by 3-isopropylmalate/(R)-2-methylmalate dehydratase large subunit: leuC; 3-isopropylmalate/(R)-2-methylmalate dehydratase small subunit: leuD.
Step 4: D-erythro-3-Methylmalate => 2-Oxobutanoate. 2-Oxobutanoate + CO2 + NADH + H+ <=> D-erythro-3-Methylmalate + NAD+ (R00994, EC 1.1.1.85). Catalysed by 3-isopropylmalate dehydrogenase: leuB (BT9727_1285).

[Serine biosynthesis, glycerate-3P => serine (module M00020, partly present)]
Step 1: 3-Phospho-D-glycerate <=> 3-Phosphonooxypyruvate. 3-Phospho-D-glycerate + NAD+ <=> 3-Phosphonooxypyruvate + NADH + H+ (R01513, EC 1.1.1.95). Catalysed by D-3-phosphoglycerate dehydrogenase / 2-oxoglutarate reductase: serA (BT9727_3022).
Step 2: 3-Phosphonooxypyruvate <=> O-Phospho-L-serine. O-Phospho-L-serine + 2-Oxoglutarate <=> 3-Phosphonooxypyruvate + L-Glutamate (R04173, EC 2.6.1.52). Catalysed by phosphoserine aminotransferase: serC (BT9727_3023).
Step 3: O-Phospho-L-serine => L-Serine. Reaction R00582. No gene is listed for this step.

[Formaldehyde assimilation, ribulose monophosphate pathway (module M00345, partly present)]
Step 1: D-Ribulose 5-phosphate + Formaldehyde <=> D-arabino-Hex-3-ulose 6-phosphate. Reaction R05338. No gene is listed for this step.
Step 2: D-arabino-Hex-3-ulose 6-phosphate <=> D-Fructose 6-phosphate. Reaction R05339. No gene is listed for this step.
Step 3: D-Fructose 6-phosphate <=> D-Fructose 1,6-bisphosphate. ATP + D-Fructose 6-phosphate <=> ADP + D-Fructose 1,6-bisphosphate (R00756, EC 2.7.1.11). Catalysed by 6-phosphofructokinase 1: pfk (BT9727_4328).
Step 4: D-Fructose 1,6-bisphosphate <=> D-Glyceraldehyde 3-phosphate. D-Fructose 1,6-bisphosphate <=> Glycerone phosphate + D-Glyceraldehyde 3-phosphate (R01068, EC 4.1.2.13). Catalysed by fructose-bisphosphate aldolase, class II: fbaA (BT9727_2300), BT9727_5019.

[Further reactions]
N-Acetyl-L-citrulline => L-Citrulline. N-Acetyl-L-citrulline + H2O <=> Acetate + L-Citrulline (R09107, EC 3.5.1.16). Catalysed by acetylornithine deacetylase: argE.
2,3,4,5-Tetrahydrodipicolinate => LL-2,6-Diaminoheptanedioate. LL-2,6-Diaminoheptanedioate + 2-Oxoglutarate <=> 2,3,4,5-Tetrahydrodipicolinate + L-Glutamate + H2O (R07613, EC 2.6.1.83). Catalysed by LL-diaminopimelate aminotransferase: aspB (BT9727_2650).
L-Threonine => 2-Oxobutanoate. L-Threonine <=> 2-Oxobutanoate + Ammonia (R00996, EC 4.3.1.19). Catalysed by threonine dehydratase: ilvA (BT9727_1695), tdcB (BT9727_2260).
L-Arginine => L-Ornithine + Urea. L-Arginine + H2O <=> L-Ornithine + Urea (R00551, EC 3.5.3.1). Catalysed by arginase: rocF (BT9727_0149).
O-Phospho-L-homoserine => L-Threonine. O-Phospho-L-homoserine + H2O <=> L-Threonine + Orthophosphate (R01466, EC 4.2.3.1). Catalysed by threonine synthase: thrC (BT9727_1800).
Chorismate <=> Prephenate (R01715, EC 5.4.99.5). Catalysed by 3-deoxy-7-phosphoheptulonate synthase / chorismate mutase: aroA.
Prephenate => Phenylpyruvate. Prephenate <=> Phenylpyruvate + H2O + CO2 (R01373, EC 4.2.1.51). Catalysed by prephenate dehydratase: pheA (BT9727_4168).
Phenylpyruvate => L-Phenylalanine. L-Phenylalanine + 2-Oxoglutarate <=> Phenylpyruvate + L-Glutamate (R00694, EC 2.6.1.1, 2.6.1.9). Catalysed by aspartate aminotransferase: aspB (BT9727_1426); histidinol-phosphate aminotransferase: hisC.
Prephenate => 3-(4-Hydroxyphenyl)pyruvate. Prephenate + NAD+ <=> 3-(4-Hydroxyphenyl)pyruvate + CO2 + NADH + H+ (R01728, EC 1.3.1.12). Catalysed by prephenate dehydrogenase: tyrA (BT9727_2695).
3-(4-Hydroxyphenyl)pyruvate => L-Tyrosine. L-Tyrosine + 2-Oxoglutarate <=> 3-(4-Hydroxyphenyl)pyruvate + L-Glutamate (R00734, EC 2.6.1.1, 2.6.1.9). Catalysed by aspartate aminotransferase: aspB; histidinol-phosphate aminotransferase: hisC.
L-Arogenate => L-Phenylalanine. L-Arogenate <=> L-Phenylalanine + H2O + CO2 (R00691, EC 4.2.1.51). Catalysed by prephenate dehydratase: pheA.
D-Ribose 5-phosphate => 5-Phospho-alpha-D-ribose 1-diphosphate. ATP + D-Ribose 5-phosphate <=> AMP + 5-Phospho-alpha-D-ribose 1-diphosphate (R01049, EC 2.7.6.1). Catalysed by ribose-phosphate pyrophosphokinase: prs (BT9727_0045).
Pyruvate => Oxaloacetate. ATP + Pyruvate + HCO3- <=> ADP + Orthophosphate + Oxaloacetate (R00344, EC 6.4.1.1). Catalysed by pyruvate carboxylase: pyc (BT9727_3690).
3-Methyl-2-oxobutanoic acid => alpha-Isopropylmalate. alpha-Isopropylmalate + CoA <=> Acetyl-CoA + 3-Methyl-2-oxobutanoic acid + H2O (R01213, EC 2.3.3.13). Catalysed by 2-isopropylmalate synthase: leuA (BT9727_1284).
alpha-Isopropylmalate => (2R,3S)-3-Isopropylmalate. (2R,3S)-3-Isopropylmalate <=> alpha-Isopropylmalate (R10170, EC 4.2.1.33). Catalysed by 3-isopropylmalate/(R)-2-methylmalate dehydratase large subunit: leuC; 3-isopropylmalate/(R)-2-methylmalate dehydratase small subunit: leuD.
(2R,3S)-3-Isopropylmalate => 4-Methyl-2-oxopentanoate. (2R,3S)-3-Isopropylmalate + NAD+ <=> 4-Methyl-2-oxopentanoate + CO2 + NADH + H+ (R10052, EC 1.1.1.85). Catalysed by 3-isopropylmalate dehydrogenase: leuB.
L-Aspartate <=> Oxaloacetate. L-Aspartate + 2-Oxoglutarate <=> Oxaloacetate + L-Glutamate (R00355, EC 2.6.1.1). Catalysed by aspartate aminotransferase: aspB.
L-Aspartate => L-Asparagine. ATP + L-Aspartate + Ammonia <=> AMP + Diphosphate + L-Asparagine (R00483, EC 6.3.1.1). Catalysed by aspartate--ammonia ligase: asnA (BT9727_1655).
L-Aspartate => L-Asparagine. ATP + L-Aspartate + L-Glutamine + H2O <=> AMP + Diphosphate + L-Asparagine + L-Glutamate (R00578, EC 6.3.5.4). Catalysed by asparagine synthase (glutamine-hydrolysing): asnO (BT9727_1055), asnO (BT9727_1586), asnB (BT9727_2035).
L-Glutamate => L-Glutamine. ATP + L-Glutamate + Ammonia <=> ADP + Orthophosphate + L-Glutamine (R00253, EC 6.3.1.2). Catalysed by glutamine synthetase: glnA (BT9727_3449).
L-Glutamine => L-Glutamate. 2 L-Glutamate + NADP+ <=> L-Glutamine + 2-Oxoglutarate + NADPH + H+ (R00114, EC 1.4.1.13). Catalysed by glutamate synthase (NADPH) large chain: gltB (BT9727_0441).
Glycine <=> L-Serine. 5,10-Methylenetetrahydrofolate + Glycine + H2O <=> Tetrahydrofolate + L-Serine (R00945, EC 2.1.2.1). Catalysed by glycine hydroxymethyltransferase: glyA (BT9727_4998).
L-Serine => Pyruvate. L-Serine <=> Pyruvate + Ammonia (R00220, EC 4.3.1.17, 4.3.1.19). Catalysed by L-serine dehydratase: sdhA (BT9727_3884), sdhB (BT9727_3885); threonine dehydratase: ilvA, tdcB.
(S)-1-Pyrroline-5-carboxylate => L-Proline. L-Proline + NAD+ <=> (S)-1-Pyrroline-5-carboxylate + NADH + H+ (R01248, EC 1.5.1.2). Catalysed by pyrroline-5-carboxylate reductase: proC.
O-Phospho-L-serine => L-Cysteine. O-Phospho-L-serine + Hydrogen sulfide <=> L-Cysteine + Orthophosphate (R07274, EC 2.5.1.47). Catalysed by cysteine synthase: cysK.
L-Phenylalanine => L-Tyrosine. Tetrahydrobiopterin + L-Phenylalanine + Oxygen <=> Dihydrobiopterin + L-Tyrosine + H2O (R01795, EC 1.14.16.1). Catalysed by phenylalanine-4-hydroxylase: pah (BT9727_4091).
L-Histidinol => L-Histidine. L-Histidinol + 2 NAD+ + H2O <=> L-Histidine + 2 NADH + 2 H+ (R01158, EC 1.1.1.23). Catalysed by histidinol dehydrogenase: hisD.
L-Leucine <=> 4-Methyl-2-oxopentanoate. L-Leucine + 2-Oxoglutarate <=> 4-Methyl-2-oxopentanoate + L-Glutamate (R01090, EC 2.6.1.42). Catalysed by branched-chain amino acid aminotransferase: ilvE.

[Modules complete in this genome]
Lysine biosynthesis, DAP aminotransferase pathway, aspartate => lysine (M00527)
Valine/isoleucine biosynthesis, pyruvate => valine / 2-oxobutanoate => isoleucine (M00019)
Cysteine biosynthesis, serine => cysteine (M00021)
Shikimate pathway, phosphoenolpyruvate + erythrose-4P => chorismate (M00022)
Tryptophan biosynthesis, chorismate => tryptophan (M00023)
Histidine biosynthesis, PRPP => histidine (M00026)
Ornithine biosynthesis, glutamate => ornithine (M00028)
Citrate cycle, first carbon oxidation, oxaloacetate => 2-oxoglutarate (M00010)
Glycolysis, core module involving three-carbon compounds (M00002)
PRPP biosynthesis, ribose-5P => PRPP (M00005)
Lysine biosynthesis, acetyl-DAP pathway, aspartate => lysine (M00525)
Pentose phosphate pathway, non-oxidative phase, fructose-6P => ribose-5P (M00007)
Proline biosynthesis, glutamate => proline (M00015)
Methionine biosynthesis, aspartate => homoserine => methionine (M00017)
Threonine biosynthesis, aspartate => homoserine => threonine (M00018)
Isoleucine biosynthesis, threonine => 2-oxobutanoate => isoleucine (M00570)
Leucine biosynthesis, 2-oxoisovalerate => 2-oxoisocaproate (M00432)
Cysteine biosynthesis, methionine => cysteine (M00609)
Arginine biosynthesis, ornithine => arginine (M00844)
